AGORA2 Veillonellaceae nov ERR2221308: Methionine and cysteine metabolism
Organism: Veillonellaceae nov ERR2221308
15 reactions and 14 genes.

1. Adenosylhomocysteinase (AHC), EC 3.3.1.1
   S-Adenosyl-L-homocysteine + H2O ⇌ Adenosine + L-homocysteine  (cytosol)
   Genes: ERR2221308.contigs.RAST.CDS.1908 or ERR2221308.contigs.RAST.CDS.1384
   MetaNetX MNXR578

2. O-Acetyl-L-homoserine acetate-lyase (AHSERL3), EC 2.5.1.49
   O-Acetyl-L-homoserine + Reduced thioredoxin + thiosulfate(2-) ⇌ Acetate + H+ + L-homocysteine + Sulfite + Oxidized thioredoxin  (cytosol)
   Genes: ERR2221308.contigs.RAST.CDS.2330 or ERR2221308.contigs.RAST.CDS.1521
   MetaNetX MNXR93985

3. cysteine synthase (Thiosulfate) (CYSS3r), EC 2.5.1.47
   O-Acetyl-L-serine + Reduced thioredoxin + thiosulfate(2-) ⇌ Acetate + L-cysteine + H+ + Sulfite + Oxidized thioredoxin  (cytosol)
   Genes: ERR2221308.contigs.RAST.CDS.2317
   MetaNetX MNXR82091

4. Cysteine Desulfhydrase (CYSDS), EC 4.4.1.1
   L-cysteine + H2O → Hydrogen sulfide + Ammonium + Pyruvate  (cytosol)
   Genes: ERR2221308.contigs.RAST.CDS.2322 or ERR2221308.contigs.RAST.CDS.2323
   MetaNetX MNXR82085

5. O-acetylhomoserine (thiol)-lyase (AHSERL2), EC 2.5.1.49
   O-Acetyl-L-homoserine + Hydrogen sulfide → Acetate + H+ + L-homocysteine  (cytosol)
   Genes: ERR2221308.contigs.RAST.CDS.1521 or ERR2221308.contigs.RAST.CDS.2330
   MetaNetX MNXR30666

6. Cystathionine Beta-Synthase (CYSTS), EC 4.2.1.22
   L-homocysteine + L-serine → L-cystathionine + H2O  (cytosol)
   Rhea 10115; KEGG R01290; MetaNetX MNXR97019

7. Cystathionine G-Lyase (CYSTGL), EC 4.4.1.1
   L-cystathionine + H2O → 2-Oxobutanoate + L-cysteine + Ammonium  (cytosol)
   Rhea 14008; KEGG R01001; MetaNetX MNXR97012

8. cystathionine b-lyase (CYSTL), EC 4.4.1.8
   L-cystathionine + H2O → L-homocysteine + Ammonium + Pyruvate  (cytosol)
   Genes: ERR2221308.contigs.RAST.CDS.2323 or ERR2221308.contigs.RAST.CDS.2322
   MetaNetX MNXR93712

9. 5-MethyltetrahydrofolateL-homocysteine S-methyltransferase (METSr), EC 2.1.1.13
   5-Methyltetrahydrofolate + L-homocysteine ⇌ H+ + L-methionine + 5,6,7,8-Tetrahydrofolate  (cytosol)
   Genes: ERR2221308.contigs.RAST.CDS.492 or ERR2221308.contigs.RAST.CDS.491
   MetaNetX MNXR3495

10. Methionine Adenosyltransferase (METAT), EC 2.5.1.6
   ATP + H2O + L-methionine → S-Adenosyl-L-methionine + phosphate + Diphosphate  (cytosol)
   Genes: ERR2221308.contigs.RAST.CDS.1667
   Rhea 21083; KEGG R00177; MetaNetX MNXR101407

11. cysteine synthase (CYSS), EC 2.5.1.47
   O-Acetyl-L-serine + Hydrogen sulfide → Acetate + L-cysteine + H+  (cytosol)
   Genes: ERR2221308.contigs.RAST.CDS.2317
   MetaNetX MNXR30965

12. O-succinylhomoserine lyase (H2S), irreversible (SHSL2), EC 4.2.99.9
   Hydrogen sulfide + O-Succinyl-L-homoserine → H+ + L-homocysteine + Succinate  (cytosol)
   Genes: ERR2221308.contigs.RAST.CDS.2330 or ERR2221308.contigs.RAST.CDS.1521
   MetaNetX MNXR32404

13. homoserine O-succinyltransferase (HSST), EC 2.3.1.46
   L-homoserine + Succinyl-CoA → CoA + O-Succinyl-L-homoserine  (cytosol)
   Genes: ERR2221308.contigs.RAST.CDS.986
   MetaNetX MNXR3051

14. Serine acetyltransferase (EC 2.3.1.30) (SERATi)
   Acetyl-CoA + L-serine → O-Acetyl-L-serine + CoA  (cytosol)
   Genes: ERR2221308.contigs.RAST.CDS.97
   MetaNetX MNXR4808

15. L-Serine Ammonia-Lyase Ec:4.3.1.17 (r0060)
   L-serine → Ammonium + Pyruvate  (cytosol)
   Genes: ERR2221308.contigs.RAST.CDS.1509 and ERR2221308.contigs.RAST.CDS.1508
   MetaNetX MNXR84190